AGORA2 Escherichia coli KTE35: Biotin metabolism
Organism: Escherichia coli KTE35
19 reactions and 13 genes.

- L-alanine + H+ + Pimeloyl-CoA <-> 8-Amino-7-oxononanoate + CO2 + CoA in the cytosol. 8-amino-7-oxononanoate synthase (EC 2.3.1.47), no gene assigned.
- 8-Amino-7-oxononanoate + S-Adenosyl-L-methionine <-> S-Adenosyl-4-methylthio-2-oxobutanoate + 7,8-Diaminononanoate in the cytosol. adenosylmethionine-8-amino-7-oxononanoate transaminase (EC 2.6.1.62), encoded by 1169320.3.3016.peg.
- ATP + CO2 + 7,8-Diaminononanoate -> ADP + Dethiobiotin + 3 H+ + phosphate in the cytosol. dethiobiotin synthase (EC 6.3.3.3), encoded by 1169320.3.1783.peg or 1169320.3.3012.peg.
- S-Adenosyl-L-methionine + Dethiobiotin + Sulfur -> Biotin + 5-Deoxyadenosine + H+ + L-methionine in the cytosol. Biotin synthase (EC 2.8.1.6), encoded by 1169320.3.3015.peg.
- Biotin amide + H2O <-> Biotin + Ammonium in the cytosol. Biotin-amide amidohydrolase, encoded by WC3_RS00055 or WP_001298964.1.
- d-biotin d-sulfoxide + H+ + NADH -> Biotin + H2O + NAD+ in the cytosol. Biotin sulfoxide reductase (EC 1.-.-.-), encoded by WC3_RS02135 or WP_000013950.1.
- d-biotin d-sulfoxide + H+ + NADPH -> Biotin + H2O + NADP+ in the cytosol. Biotin sulfoxide reductase (EC 1.-.-.-), encoded by WC3_RS02135 or WP_000013950.1.
- Holocarboxylase (biotin covalent bound to Lys residue of apoC) + ATP + Bicarbonate -> ADP + Carboxybiotin-carboxyl-carrier protein + H+ + phosphate in the cytosol. biotin-carboxyl-carrier-protein:carbon-dioxide ligase (ADP-forming), encoded by (unknown gene and WC3_RS03735 and WC3_RS17165 and WC3_RS03730) or WP_016230855.1.
- Biocytin + H2O -> Biotin + L-lysine in the cytosol. Biotinidase (Biotin) (EC 3.5.1.12), encoded by WP_001298964.1 or WC3_RS00055.
- S-Adenosyl-L-methionine + Malonyl-CoA -> S-Adenosyl-L-homocysteine + Malonyl-CoA methyl ester in the cytosol. Malonyl-CoA methyltransferase BioC (EC 2.1.1.197), no gene assigned.
- H+ + Malonyl-[acyl-carrier protein] + Malonyl-CoA methyl ester -> 3-ketoglutaryl-ACP methyl ester + CO2 + CoA in the cytosol. Malonyl-CoA condensation catalyzed by FabH, no gene assigned.
- 3-ketoglutaryl-ACP methyl ester + H+ + NADPH -> 3-hydroxyglutaryl-ACP methyl ester + NADP+ in the cytosol. 3-ketoacyl-ACP-reductase (FabG), no gene assigned.
- 3-hydroxyglutaryl-ACP methyl ester -> Enoylglutaryl-ACP methyl ester + H2O in the cytosol. 3-hydroxyacyl-ACP-dehydratase (FabZ), no gene assigned.
- Enoylglutaryl-ACP methyl ester + H+ + NADPH -> Glutaryl-ACP methyl ester + NADP+ in the cytosol. Enoyl-ACP-reductase (FabI), no gene assigned.
- Glutaryl-ACP methyl ester + H+ + Malonyl-[acyl-carrier protein] -> 3-ketopimeloyl-ACP methyl ester + acyl carrier protein + CO2 in the cytosol. Glutaryl-ACP condensation catalyzed by FabB or FabF, no gene assigned.
- 3-ketopimeloyl-ACP methyl ester + H+ + NADPH -> 3-hydroxypimeloyl-ACP methyl ester + NADP+ in the cytosol. 3-ketoacyl-ACP-reductase (FabG), no gene assigned.
- 3-hydroxypimeloyl-ACP methyl ester -> Enoylpimeloyl-ACP methyl ester + H2O in the cytosol. 3-hydroxyacyl-ACP-dehydratase (FabZ), no gene assigned.
- Enoylpimeloyl-ACP methyl ester + H+ + NADPH -> NADP+ + Pimeloyl-ACP methyl ester in the cytosol. Enoyl-ACP-reductase (FabI), no gene assigned.
- H2O + Pimeloyl-ACP methyl ester -> H+ + methanol + Pimeloyl-ACP in the cytosol. Cleavage of ester from pimeloyl-ACP methyl ester (BioH) (EC 3.1.1.85), encoded by 1169320.3.4290_4.peg.

Genes: 1169320.3.3016.peg, WC3_RS00055, WP_001298964.1, WC3_RS02135, WP_000013950.1, WC3_RS03735, WC3_RS17165, WC3_RS03730, WP_016230855.1, 1169320.3.3015.peg, 1169320.3.1783.peg, 1169320.3.3012.peg, 1169320.3.4290_4.peg